GCA_013304445.1 (dienerlab/2026_strain_course): starch biosynthesis
Organism: an organism or community that the file does not name
14 reactions and 11 genes.

1. ATP:alpha-D-glucose-1-phosphate adenylyltransferase, EC 2.7.7.27
   ATP + Glucose-1-phosphate <=> PPi + ADPglucose  (cytosol)
   Genes: JAAITA010000001_1_26 or JAAITA010000003_1_18 or JAAITA010000003_1_19

2. glycogen synthase (ADPGlc), EC 2.4.1.21
   ADPglucose + glycogen(n-1) => ADP + Glycogen  (cytosol)
   Genes: JAAITA010000001_1_328

3. 1,4-alpha-glucan branching enzyme, EC 2.4.1.18
   Amylose <=> Glycogen  (cytosol)
   Genes: JAAITA010000001_1_389 or JAAITA010000007_1_81

4. alpha-D-Glucose 1-phosphate 1,6-phosphomutase, EC 5.4.2.2
   Glucose-1-phosphate <=> D-glucose-6-phosphate  (cytosol)
   Genes: JAAITA010000003_1_31

5. D-glucose-6-phosphate aldose-ketose-isomerase, EC 5.3.1.9
   D-glucose-6-phosphate <=> D-fructose-6-phosphate  (cytosol)
   Genes: JAAITA010000004_1_127 or JAAITA010000007_1_26 or JAAITA010000011_1_42

6. beta-D-Glucose 6-phosphate ketol-isomerase, EC 5.3.1.9
   beta-D-Glucose 6-phosphate <=> D-fructose-6-phosphate  (cytosol)
   Genes: JAAITA010000004_1_127 or JAAITA010000007_1_26 or JAAITA010000011_1_42

7. alpha-D-Glucose 6-phosphate ketol-isomerase, EC 5.3.1.9
   D-glucose-6-phosphate <=> beta-D-Glucose 6-phosphate  (cytosol)
   Genes: JAAITA010000004_1_127 or JAAITA010000007_1_26 or JAAITA010000011_1_42

8. alpha-D-glucose 1,6-phosphomutase, EC 5.4.2.2
   Glucose-1-phosphate <=> beta-D-Glucose 6-phosphate  (cytosol)
   Genes: JAAITA010000003_1_31

9. D-Ribose 1,5-phosphomutase, EC 5.4.2.7
   Ribose 1-phosphate <=> ribose-5-phosphate  (cytosol)
   Genes: JAAITA010000001_1_60 or JAAITA010000003_1_31

10. alpha-D-Hexose 1-phosphate 1,6-phosphomutase, EC 5.4.2.2
   alpha-D-Hexose 1-phosphate <=> alpha-D-Hexose 6-phosphate  (cytosol)
   Genes: JAAITA010000003_1_31

11. 1,4-alpha-glucan branching enzyme (glycogen -> bglycogen), EC 2.4.1.18
   branching glycogen => Glycogen  (cytosol)
   Genes: JAAITA010000001_1_389 or JAAITA010000007_1_81

12. D-Ribose 1,5-phosphomutase, EC 5.4.2.7
   Ribose 1-phosphate <=> alpha-D-Ribose 5-phosphate  (cytosol)
   Genes: JAAITA010000001_1_60 or JAAITA010000003_1_31

13. alpha-D-Glucose 6-phosphate ketol-isomerase, EC 5.3.1.9
   6-O-phosphonato-alpha-D-glucopyranose <=> 6-O-phosphonato-beta-D-fructofuranose  (cytosol)
   Genes: JAAITA010000004_1_127 or JAAITA010000007_1_26 or JAAITA010000011_1_42

14. rxn90051_c0, EC 2.4.1.21
   H2O + 4 ATP + 4 Glucose-1-phosphate => 4 PPi + 4 ADP + glycogen(n-1)  (cytosol)
   Genes: JAAITA010000001_1_328